One subsystem of AGORA 1.03 Campylobacter fetus subsp. fetus 82-40, a genome-scale metabolic model of Campylobacter fetus subsp. fetus 82-40: 21 reactions and 6 genes.

1. Chorismate dehydratase
   chorismate -> 3-[(1-Carboxyvinyl)oxy]benzoate + Water  (cytosol)
   Genes: 360106.5.peg.1490

2. Aminodeoxyfutalosine synthase
   3-[(1-Carboxyvinyl)oxy]benzoate + S-Adenosyl-L-methionine + Water -> 6-Amino-6-deoxyfutalosine + Bicarbonate + L-methionine  (cytosol)
   Genes: 360106.5.peg.565

3. Aminodeoxyfutalosine nucleosidase
   6-Amino-6-deoxyfutalosine + Water -> Adenine + Dehypoxanthine futalosinate + proton  (cytosol)
   Genes: 360106.5.peg.1448

4. 1,4-dihydroxy-6-naphthoate octaprenyltransferase (predicted reaction)
   1,4-dihydroxy-6-naphthoate + proton + all-trans-Octaprenyl diphosphate -> 2-Demethylmenaquinol 8 + carbon dioxide + Diphosphate  (cytosol)
   Genes: 360106.5.peg.571

5. S-adenosylmethione:2-demthylmenaquinole methyltransferase (menaquinone 8), EC 2.1.1.163
   2-Demethylmenaquinol 8 + S-Adenosyl-L-methionine -> S-Adenosyl-L-homocysteine + proton + Menaquinol 8  (cytosol)
   Genes: 360106.5.peg.248

6. S-adenosylmethione:2-demthylmenaquinone methyltransferase (menaquinone 7), reversed
   S-Adenosyl-L-homocysteine + proton + Menaquinone 7 -> 2-Demethylmenaquinone 7 + S-Adenosyl-L-methionine  (cytosol)
   Genes: unknown gene

7. 1,4-dihydroxy-2-naphthoate polyprenyltransferase
   2-Demethylmenaquinone 7 + carbon dioxide + Nicotinamide adenine dinucleotide - reduced + Diphosphate -> 1,4-Dihydroxy-2-naphthoate + all-trans-Heptaprenyl diphosphate + Nicotinamide adenine dinucleotide  (cytosol)
   Genes: unknown gene

8. 1,4-dihydroxy-2-naphthoate octaprenyltransferase, EC 2.5.1.74
   1,4-Dihydroxy-2-naphthoate + proton + all-trans-Octaprenyl diphosphate -> 2-Demethylmenaquinol 8 + carbon dioxide + Diphosphate  (cytosol)
   Genes: unknown gene

9. 3-Dimethylubiquinonol 3-methyltransferase, EC 2.1.1.64
   2-Octaprenyl-3-methyl-5-hydroxy-6-methoxy-1,4-benzoquinol + S-Adenosyl-L-methionine -> S-Adenosyl-L-homocysteine + proton + Ubiquinol-8  (cytosol)
   Genes: 360106.5.peg.1547

10. 2-octaprenyl-6-hydroxyphenol methylase, EC 2.1.1.222
   2-Octaprenyl-6-hydroxyphenol + S-Adenosyl-L-methionine -> 2-Octaprenyl-6-methoxyphenol + S-Adenosyl-L-homocysteine + proton  (cytosol)
   Genes: 360106.5.peg.1547

11. 2-octaprenyl-6-methoxyphenol hydroxylase (anaerobic)
   2-Octaprenyl-6-methoxyphenol + 2 ATP + 3 Water + Nicotinamide adenine dinucleotide -> 2-Octaprenyl-6-methoxy-1,4-benzoquinol + 2 ADP + 3 proton + Nicotinamide adenine dinucleotide - reduced + 2 hydrogenphosphate  (cytosol)

12. 2-Octaprenyl-6-methoxy-benzoquinol methylase, EC 2.1.1.201
   2-Octaprenyl-6-methoxy-1,4-benzoquinol + S-Adenosyl-L-methionine -> 2-Octaprenyl-3-methyl-6-methoxy- 1,4-benzoquinol + S-Adenosyl-L-homocysteine + proton  (cytosol)
   Genes: 360106.5.peg.248

13. 2-Octaprenyl-3-methyl-6-methoxy-1,4-benzoquinol hydroxylase (anaerobic)
   2-Octaprenyl-3-methyl-6-methoxy- 1,4-benzoquinol + 2 ATP + 3 Water + Nicotinamide adenine dinucleotide -> 2-Octaprenyl-3-methyl-5-hydroxy-6-methoxy-1,4-benzoquinol + 2 ADP + 3 proton + Nicotinamide adenine dinucleotide - reduced + 2 hydrogenphosphate  (cytosol)

14. Hydroxybenzoate octaprenyltransferase, EC 2.5.1.39
   4-hydroxybenzoate + all-trans-Octaprenyl diphosphate -> 3-Octaprenyl-4-hydroxybenzoate + Diphosphate  (cytosol)
   Genes: unknown gene

15. Octaprenyl-hydroxybenzoate decarboxylase, EC 4.1.1.98
   3-Octaprenyl-4-hydroxybenzoate + proton -> 2-Octaprenylphenol + carbon dioxide  (cytosol)
   Genes: unknown gene

16. 2-Octaprenylphenol hydroxylase (anaerobic)
   2-Octaprenylphenol + 2 ATP + 3 Water + Nicotinamide adenine dinucleotide -> 2-Octaprenyl-6-hydroxyphenol + 2 ADP + 3 proton + Nicotinamide adenine dinucleotide - reduced + 2 hydrogenphosphate  (cytosol)

17. isochorismate synthase, EC 5.4.4.2
   chorismate <-> Isochorismate  (cytosol)

18. 2 succinyl 6 hydroxy 2 4 cyclohexadiene 1 carboxylate synthase
   2-Oxoglutarate + proton + Isochorismate <-> 2-Succinyl-6-hydroxy-2,4-cyclohexadiene-1-carboxylate + carbon dioxide + pyruvate  (cytosol)

19. O-succinylbenzoate-CoA synthase, EC 4.2.1.113
   2-Succinyl-6-hydroxy-2,4-cyclohexadiene-1-carboxylate -> Water + o-Succinylbenzoate  (cytosol)

20. o-succinylbenzoate-CoA ligase, EC 6.2.1.26
   ATP + Coenzyme A + o-Succinylbenzoate -> AMP + Diphosphate + O-Succinylbenzoyl-CoA  (cytosol)

21. naphthoate synthase, EC 4.1.3.36
   O-Succinylbenzoyl-CoA -> Coenzyme A + 1,4-Dihydroxy-2-naphthoate  (cytosol)

Genes: 360106.5.peg.1448, 360106.5.peg.565, 360106.5.peg.248, 360106.5.peg.1490, 360106.5.peg.571, 360106.5.peg.1547

Subsystem: Ubiquinone and other terpenoid-quinone biosynthesis